iJN1463_naringenin_mod (SBGlab/introduccion_a_FLYCOP): Biomass and maintenance functions
Organism: Pseudomonas putida KT2440
4 reactions and 1 gene.
The model file names no subsystems; reactions are grouped by the subsystem or pathway that their identifiers have in BiGG, VMH, KEGG or MetaCyc, so a group may be only a fragment of its pathway.

reaction | equation | compartment | EC | gene rule | PMID
Biomass P putida KT2440  aa DNA RNA ATP murein FA ions | 0.000223 10-Formyltetrahydrofolate [cytosol] + 0.000223 [4Fe-4S] iron-sulfur cluster [cytosol] + 0.000223 [2Fe-2S] iron-sulfur cluster [cytosol] + 0.000223 5-Methyltetrahydrofolate [cytosol] + 0.000279 Acetyl-CoA [cytosol] + 0.598267 L-Alanine [cytosol] + 46.9189 ATP [cytosol] + 0.000223 Chorismate [cytosol] + 0.000223 S-Adenosyl-L-methionine [cytosol] + 0.000223 Biotinyl 5 AMP [cytosol] + 0.004226 Chloride [cytosol] + 0.354251 L-Arginine [cytosol] + 0.004226 Calcium [cytosol] + 0.158931 L-Asparagine [cytosol] + 0.000167 CoA [cytosol] + 0.002817 Co2+ [cytosol] + 0.284685 L-Aspartate [cytosol] + 0.055652 L-Cysteine [cytosol] + 0.010804 DATP [cytosol] + 0.159783 CTP [cytosol] + 0.002817 Copper [cytosol] + 0.01721 DCTP [cytosol] + 0.010854 DTTP [cytosol] + 0.017423 DGTP [cytosol] + 0.000223 FAD [cytosol] + 0.00634 Fe2+ [cytosol] + 0.00634 Iron (Fe3+) [cytosol] + 0.301809 L-Glutamate [cytosol] + 0.251507 L-Glutamine [cytosol] + 0.431309 Glycine [cytosol] + 0.158509 Potassium [cytosol] + 0.628769 L-Leucine [cytosol] + 0.210704 GTP [cytosol] + 3e-06 Lipoate (protein bound) [cytosol] + 41.3974 H2O [cytosol] + 3.1e-05 Malonyl CoA [cytosol] + 0.180336 L-Lysine [cytosol] + 0.000223 Heme O [cytosol] + 0.122008 L-Methionine [cytosol] + 0.126289 L-Histidine [cytosol] + 0.007044 Magnesium [cytosol] + 0.002817 Nickel [cytosol] + 0.000223 5,10-Methylenetetrahydrofolate [cytosol] + 0.002817 Molybdate [cytosol] + 0.012699 Two disacharide linked murein units, pentapeptide crosslinked tetrapeptide (A2pm->D-ala) (middle of chain) [periplasm] + 0.003522 Sodium [cytosol] + 0.001786 NAD+ [cytosol] + 0.244551 L-Isoleucine [cytosol] + 4.4e-05 NADH [cytosol] + 0.000111 NADP+ [cytosol] + 0.000335 NADPH [cytosol] + 0.010567 Ammonium [cytosol] + 0.011635 Phospho 6 heptosyl 1 3 ethanolaminephosphate 2 phospho 4 heptosyl 1 5 kdo2 lipidA [cytosol] + 0.00858 Phosphatidylethanolamine (dihexadecanoyl, n-C16:0) [cytosol] + 0.042623 Phosphatidylethanolamine (dihexadec-9enoyl, n-C16:1) [cytosol] + 0.002855 Phosphatidylethanolamine (dioctadecanoyl, n-C18:0) [cytosol] + 0.019426 Phosphatidylethanolamine (dioctadec-11-enoyl, n-C18:1) [cytosol] + 0.004743 Phosphatidylglycerol (dihexadecanoyl, n-C16:0) [cytosol] + 0.023561 Phosphatidylglycerol (dihexadec-9-enoyl, n-C16:1) [cytosol] + 0.001578 Phosphatidylglycerol (dioctadecanoyl, n-C18:0) [cytosol] + 0.010738 Phosphatidylglycerol (dioctadec-11-enoyl, n-C18:1) [cytosol] + 0.191038 L-Phenylalanine [cytosol] + 0.000223 Protoheme [cytosol] + 0.26328 L-Proline [cytosol] + 0.003522 Sulfate [cytosol] + 0.03327 Putrescine [cytosol] + 9.8e-05 Succinyl-CoA [cytosol] + 0.000223 Pyridoxal 5'-phosphate [cytosol] + 0.077592 L-Tryptophan [cytosol] + 0.000223 Ubiquinol-8 [cytosol] + 0.000223 5,6,7,8-Tetrahydrofolate [cytosol] + 0.135921 L-Tyrosine [cytosol] + 0.256324 L-Threonine [cytosol] + 0.000223 Riboflavin [cytosol] + 5.5e-05 Undecaprenyl diphosphate [cytosol] + 0.301274 L-Serine [cytosol] + 0.000223 Siroheme [cytosol] + 0.143215 UTP [cytosol] + 0.389034 L-Valine [cytosol] + 0.002817 Zinc [cytosol] => 46.7502 ADP [cytosol] + 46.7502 H+ [cytosol] + 46.7467 Phosphate [cytosol] + 0.73868 Diphosphate [cytosol] | several | - | - | -
Biomass P putida KT2440  aa DNA RNA ATP murein FA ions soluble | 0.000223 10-Formyltetrahydrofolate [cytosol] + 0.000223 [4Fe-4S] iron-sulfur cluster [cytosol] + 0.000223 [2Fe-2S] iron-sulfur cluster [cytosol] + 0.000223 5-Methyltetrahydrofolate [cytosol] + 0.000279 Acetyl-CoA [cytosol] + 0.000223 Adenosylcobalamin [cytosol] + 0.598267 L-Alanine [cytosol] + 46.9189 ATP [cytosol] + 0.000223 Chorismate [cytosol] + 0.000223 S-Adenosyl-L-methionine [cytosol] + 0.000223 Bis-molybdopterin guanine dinucleotide [cytosol] + 0.000223 Biotinyl 5 AMP [cytosol] + 0.004226 Chloride [cytosol] + 1.8e-05 Cardiolipin (tetratetradecanoyl, n-C14:0) [periplasm] + 0.000578 Cardiolipin (tetrahexadecanoyl, n-C16:0) [periplasm] + 0.002873 Cardiolipin (tetrahexadec-9-enoyl, n-C16:1) [periplasm] + 0.000192 Cardiolipin (tetraoctadecanoyl, n-C18:0) [periplasm] + 0.001309 Cardiolipin (tetraoctadec-11-enoyl, n-C18:1) [periplasm] + 0.354251 L-Arginine [cytosol] + 0.004226 Calcium [cytosol] + 0.158931 L-Asparagine [cytosol] + 0.000167 CoA [cytosol] + 0.002817 Co2+ [cytosol] + 0.284685 L-Aspartate [cytosol] + 0.00041 Cyclopropane phosphatidylethanolamine (dihexadec-9,10-cyclo-anoyl, n-C16:0 cyclo) [cytosol] + 0.000226 Cyclopropane phosphatidylglycerol (dihexadec-9,10-cyclo-anoyl, n-C16:0 cyclo) [cytosol] + 0.055652 L-Cysteine [cytosol] + 0.010804 DATP [cytosol] + 0.159783 CTP [cytosol] + 0.002817 Copper [cytosol] + 0.01721 DCTP [cytosol] + 0.010854 DTTP [cytosol] + 0.017423 DGTP [cytosol] + 0.000223 FAD [cytosol] + 0.00634 Fe2+ [cytosol] + 0.00634 Iron (Fe3+) [cytosol] + 0.301809 L-Glutamate [cytosol] + 0.251507 L-Glutamine [cytosol] + 0.431309 Glycine [cytosol] + 0.158509 Potassium [cytosol] + 0.628769 L-Leucine [cytosol] + 0.000223 Reduced glutathione [cytosol] + 0.210704 GTP [cytosol] + 0.000223 Lipoate (protein bound) [cytosol] + 41.3974 H2O [cytosol] + 3.1e-05 Malonyl CoA [cytosol] + 0.008696 Lipopolysacharide LPS from P putida KT2440 [extracellular space] + 0.180336 L-Lysine [cytosol] + 0.000223 Heme O [cytosol] + 0.122008 L-Methionine [cytosol] + 0.126289 L-Histidine [cytosol] + 0.007044 Magnesium [cytosol] + 0.002817 Nickel [cytosol] + 0.000223 5,10-Methylenetetrahydrofolate [cytosol] + 0.002817 Manganese [cytosol] + 0.002817 Molybdate [cytosol] + 0.000223 Molybdopterin guanine dinucleotide [cytosol] + 0.001979 Two linked disacharide tripeptide murein units (uncrosslinked, middle of chain) [periplasm] + 0.000326 Two disacharide linked murein units, tripeptide crosslinked tetrapeptide (A2pm->D-ala) (middle of chain) [periplasm] + 0.007917 Two linked disacharide tetrapeptide murein units (uncrosslinked, middle of chain) [periplasm] + 0.002941 Two disacharide linked murein units, tetrapeptide corsslinked tetrapeptide (A2pm->D-ala) (middle of chain) [periplasm] + 6.6e-05 Three disacharide linked murein units (tetrapeptide crosslinked tetrapeptide (A2pm->D-ala) & tetrapeptide corsslinked tetrapeptide (A2pm->D-ala)) (middle of chain) [periplasm] + 0.003522 Sodium [cytosol] + 0.001786 NAD+ [cytosol] + 0.244551 L-Isoleucine [cytosol] + 4.4e-05 NADH [cytosol] + 0.000111 NADP+ [cytosol] + 0.000335 NADPH [cytosol] + 0.010567 Ammonium [cytosol] + 0.000251 Phosphatidylethanolamine (ditetradecanoyl, n-C14:0) [cytosol] + 0.007882 Phosphatidylethanolamine (dihexadecanoyl, n-C16:0) [cytosol] + 0.039155 Phosphatidylethanolamine (dihexadec-9enoyl, n-C16:1) [cytosol] + 0.002622 Phosphatidylethanolamine (dioctadecanoyl, n-C18:0) [cytosol] + 0.017845 Phosphatidylethanolamine (dioctadec-11-enoyl, n-C18:1) [cytosol] + 0.000138 Phosphatidylglycerol (ditetradecanoyl, n-C14:0) [cytosol] + 0.004354 Phosphatidylglycerol (dihexadecanoyl, n-C16:0) [cytosol] + 0.021632 Phosphatidylglycerol (dihexadec-9-enoyl, n-C16:1) [cytosol] + 0.001449 Phosphatidylglycerol (dioctadecanoyl, n-C18:0) [cytosol] + 0.000223 Reduced pyrroloquinoline-quinone [cytosol] + 0.009859 Phosphatidylglycerol (dioctadec-11-enoyl, n-C18:1) [cytosol] + 0.191038 L-Phenylalanine [cytosol] + 0.000223 Protoheme [cytosol] + 0.26328 L-Proline [cytosol] + 0.003522 Sulfate [cytosol] + 0.03327 Putrescine [cytosol] + 9.8e-05 Succinyl-CoA [cytosol] + 0.000223 Pyridoxal 5'-phosphate [cytosol] + 0.000223 Pyoverdine P putida specific [extracellular space] + 0.077592 L-Tryptophan [cytosol] + 0.000223 Ubiquinol-8 [cytosol] + 0.000223 5,6,7,8-Tetrahydrofolate [cytosol] + 0.000223 Tetrahydromonapterin [cytosol] + 0.135921 L-Tyrosine [cytosol] + 0.000223 Thiamine diphosphate [cytosol] + 0.256324 L-Threonine [cytosol] + 0.000223 Riboflavin [cytosol] + 5.5e-05 Undecaprenyl diphosphate [cytosol] + 0.301274 L-Serine [cytosol] + 0.000223 Siroheme [cytosol] + 0.143215 UTP [cytosol] + 0.389034 L-Valine [cytosol] + 0.002817 Zinc [cytosol] => 46.7502 ADP [cytosol] + 46.7502 H+ [cytosol] + 46.7467 Phosphate [cytosol] + 0.73868 Diphosphate [cytosol] | several | - | - | -
Nucleoside-triphosphatase (ATP) | ATP + H2O => ADP + H+ + Phosphate | cytosol | 3.6.1.15, 3.6.1.3, 3.6.1.5 | PP_4903 | -
ATP maintenance requirement | ATP + H2O => ADP + H+ + Phosphate | cytosol | 3.6.1.15, 3.6.1.3, 3.6.1.5 | - | -